# Cardiolipin Biosynthesis CL(a-13:0/16:0/i-18:0/25:0) (SMP0685100)

Organism: Rattus norvegicus
Category: Metabolite Pathway / Metabolic
Propagated by homology from SMP0234828

## Summary
Cardiolipin (CL) is an important component of the inner mitochondrial membrane where it constitutes about 20% of the total lipid composition. It is essential for the optimal function of numerous enzymes that are involved in mitochondrial energy metabolism (Wikipedia). Cardiolipin biosynthesis occurs mainly in the mitochondria, but there also exists an alternative synthesis route for CDP-diacylglycerol that takes place in the endoplasmic reticulum. This second route may supplement this pathway. All membrane-localized enzymes are coloured dark green in the image. First, dihydroxyacetone phosphate (or glycerone phosphate) from glycolysis is used by the cytosolic enzyme glycerol-3-phosphate dehydrogenase [NAD(+)] to synthesize sn-glycerol 3-phosphate. Second, the mitochondrial outer membrane enzyme glycerol-3-phosphate acyltransferase esterifies an acyl-group to the sn-1 position of sn-glycerol 3-phosphate to form 1-acyl-sn-glycerol 3-phosphate (lysophosphatidic acid or LPA). Third, the enzyme 1-acyl-sn-glycerol-3-phosphate acyltransferase converts LPA into phosphatidic acid (PA or 1,2-diacyl-sn-glycerol 3-phosphate) by esterifying an acyl-group to the sn-2 position of the glycerol backbone. PA is then transferred to the inner mitochondrial membrane to continue cardiolipin synthesis. Fourth, magnesium-dependent phosphatidate cytidylyltransferase catalyzes the conversion of PA into CDP-diacylglycerol. Fifth, CDP-diacylglycerol--glycerol-3-phosphate 3-phosphatidyltransferase synthesizes phosphatidylglycerophosphate (PGP). Sixth, phosphatidylglycerophosphatase and protein-tyrosine phosphatase dephosphorylates PGP to form phosphatidylglycerol (PG). Last, cardiolipin synthase catalyzes the synthesis of cardiolipin by transferring a phosphatidyl group from a second CDP-diacylglycerol to PG. It requires a divalent metal cation cofactor.

## References
PMID 15057822, PMID 22673903, PMID 15489334, PMID 15632090